One subsystem of Path2Models BMID000000141658, a genome-scale metabolic model of Pseudomonas fulva (strain 12-X): 1 reaction and 5 genes.
The model assigns no subsystems; reactions are grouped by the KEGG pathway of their KEGG reaction, so a group may be only a fragment of its pathway. Arrows are two-way because the pipeline did not curate directions.

1. Acetyl-CoA:carbon-dioxide ligase (ADP-forming), EC 6.4.1.2
   H(+) + malonyl-CoA(5-) + ADP + phosphate <-> acetyl-CoA(4-) + ATP + bicarbonate  (intracellular)
   Genes: Psefu_3067 or Psefu_3416 or Psefu_4012 or Psefu_4013 or Psefu_0580

Subsystem: Aflatoxin biosynthesis